Lipoate Biosynthesis and Incorporation I (PW357135)

Organism: Escherichia coli O26:H11 str. 11368
Category: Metabolic
Propagated by homology from PW002107

Summary
Lipoate is an essential cofactor for key enzymes of oxidative metabolism. Mechanism of lipoate biosynthesis is similar to biotin biosynthesis. Octanoyltransferase facilitates the tranfer of octanoate moiety from octanoate-ACP to particular lysyl residues in lipoate-dependent enzymes. This process regenerates the acyl-carrier in the process, and create an octanylated domains in lipoate-dependent enzymes. Lipoyl synthase combines with S-adenosyl-L-methionine to generate an active lipoylated domain by converting the octanoyl side chain to an active lipoyl. Lipoyl synthase also split S-Adenosyl methionine (AdoMet) into 5'-deoxyadenosyl radical (later becomes 5'-deoxyadenosine by abstracting a hydrogen from a C-H bond) and L-methionine. L-methionine will undergo S-Adenosyl-L-Methionine Biosynthesis.